De Novo Triacylglycerol Biosynthesis TG(20:0/20:1(11Z)/18:1(9Z)) (PW135278)

Organism: Mus musculus
Category: Metabolic
Propagated by homology from PW019994

Description:
A triglyceride (TG, triacylglycerol, TAG, or triacylglyceride) is an ester derived from glycerol and three fatty acids. Triglycerides are the main constituents of body fat in humans and other animals, as well as vegetable fat. They are also present in the blood to enable the bidirectional transference of adipose fat and blood glucose from the liver, and are a major component of human skin oils. (Wikipedia) De novo biosynthesis of triglycerides is also known as the phosphatidic acid pathway, and it is mainly associated with the liver and adipose tissue. All membrane-localized enzymes are coloured dark green in the image. First, dihydroxyacetone phosphate (or glycerone phosphate) from glycolysis is used by the cytosolic enzyme glycerol-3-phosphate dehydrogenase [NAD(+)] to synthesize sn-glycerol 3-phosphate. Second, the mitochondrial outer membrane enzyme glycerol-3-phosphate acyltransferase esterifies an acyl-group to the sn-1 position of sn-glycerol 3-phosphate to form 1-acyl-sn-glycerol 3-phosphate (lysophosphatidic acid or LPA). The next three steps are localized to the endoplasmic reticulum membrane. The enzyme 1-acyl-sn-glycerol-3-phosphate acyltransferase converts LPA into phosphatidic acid (1,2-diacyl-sn-glycerol 3-phosphate) by esterifying an acyl-group to the sn-2 position of the glycerol backbone. Next, magnesium-dependent phosphatidate phosphatase catalyzes the conversion of phosphatidic acid into diacylglycerol. Last, the enzyme diacylglycerol O-acyltransferase synthesizes triacylglycerol from diacylglycerol and a fatty acyl-CoA.